# Triacylglycerol Degradation TG(18:1(11Z)/22:1(13Z)/18:2(9Z,12Z)) (SMP0013036, PW013900)

Organism: Arabidopsis thaliana
Category: Metabolite Pathway / Metabolic

## Description
In higher plants, the primary seed storage reserve is triacylglycerol rather than carbohydrates. Thus, triacylglycerol degradation is an important pathway from which plants obtain energy for growth. First, triacylglycerol lipase, an enzyme localized to the oil body (storage vacuole) membrane, catalyzes the conversion of a triglyceride into a 1,2-diglyceride. Second, the predicted enzyme diglyceride lipase (coloured orange in the image) is theorized to catalyze the conversion of a 1,2-diglyceride iinto a 2-acylglycerol. Third, a 2-acylglycerol is spontaneously converted into a 1-monoglyceride. Fourth, acylhydrolase catalyzes the conversion of a 1-monoglyceride into glycerol. Fifth, glycerol kinase catalyzes the conversion of glycerol into glycerol 3-phosphate. Sixth, glycerol-3-phosphate dehydrogenase (coloured dark green in the image), localized to the mitochondrial inner membrane, catalyzes the conversion of glycerol 3-phosphate into glycerone phosphate.

## Reactions and transport
1. Water + TG(18:1(11Z)/22:1(13Z)/18:2(9Z,12Z)) => Linoleic acid + Hydrogen Ion + DG(18:1(11Z)/22:1(13Z)/0:0); enzyme: triacylglycerol lipase (SDP1); EC 3.1.1.3
2. Water + DG(18:1(11Z)/22:1(13Z)/0:0) => MG(0:0/22:1(13Z)/0:0) + Hydrogen Ion + cis-Vaccenic acid; enzyme: diglyceride lipase (?); EC 3.1.1.34/3.1.1.79
3. MG(0:0/22:1(13Z)/0:0) => MG(22:1(13Z)/0:0/0:0); spontaneous
4. Water + MG(22:1(13Z)/0:0/0:0) => Glycerol + Hydrogen Ion + Erucic acid; enzyme: acylhydrolase (DSEL); EC 3.1.1.23
5. Glycerol + Adenosine triphosphate <=> Adenosine diphosphate + Hydrogen Ion + Glycerol 3-phosphate; enzyme: glycerol kinase (NHO1); EC 2.7.1.30
6. Transport: Glycerol 3-phosphate [Cytosol] => Glycerol 3-phosphate [Mitochondrial Inner Membrane]; transporter: glycerol 3-phosphate transporter (?)
7. Glycerol 3-phosphate + an electron-transfer quinone => Glycerone phosphate + electron-transfer quinol; enzyme: glycerol-3-phosphate dehydrogenase (SDP6); EC 1.1.5.3

## Linked pathways
diacylglycerol and triacylglycerol biosynthesis via TG(18:1(11Z)/22:1(13Z)/18:2(9Z,12Z))

## Proteins
glycerol kinase (NHO1, Q9M8L4); acylhydrolase (DSEL, O49523); glycerol 3-phosphate transporter (?, Z0Z000); glycerol-3-phosphate dehydrogenase (SDP6, Q9SS48); diglyceride lipase (?, Z0Z000); triacylglycerol lipase (SDP1, Q9LZA6)

## Metabolites
Adenosine diphosphate; Adenosine triphosphate; DG(18:1(11Z)/22:1(13Z)/0:0); Erucic acid; Glycerol; Glycerol 3-phosphate; Glycerone phosphate; Hydrogen Ion; Linoleic acid; MG(0:0/22:1(13Z)/0:0); MG(22:1(13Z)/0:0/0:0); TG(18:1(11Z)/22:1(13Z)/18:2(9Z,12Z)); Water; an electron-transfer quinone; cis-Vaccenic acid; electron-transfer quinol

## References
PMID 22303259, PMID 21477884, PMID 14756771, PMID 12586344, PMID 11130712, PMID 27862469, PMID 11130713